Propanoate metabolism in Methylocystis bryophila
Subsystem of mbry_drift_model_from_modelseed (xinlia/BuildGEM), a genome-scale metabolic model of Methylocystis bryophila. It holds 4 reactions and 10 genes.
The model file names no subsystems; reactions are grouped by the subsystem or pathway that their identifiers have in BiGG, VMH, KEGG or MetaCyc, so a group may be only a fragment of its pathway.

1. Propionyladenylate:CoA propionyltransferase, EC 6.2.1.1, 6.2.1.17
   CoA + Propionyladenylate -> AMP + H+ + Propionyl-CoA  (cytosol)
   Genes: BDV37642.1 or BDV37464.1

2. propanoyl-CoA:phosphate propanoyltransferase, EC 2.3.1.-, 2.3.1.222, 2.3.1.8
   Phosphate + Propionyl-CoA <-> CoA + Propionyl phosphate  (cytosol)
   Genes: BDV37733.1 or BDV40609.1

3. Propane-1,3-diol:NAD+ 1-oxidoreductase, EC 1.1.1.1, 1.1.1.202
   NADH + H+ + Propanal <-> NAD + Optal  (cytosol)
   Genes: BDV37894.1 or BDV40252.1 or BDV37893.1 or BDV38958.1

4. Acetoacetyl-CoA:acetate CoA-transferase, EC 2.8.3.-, 2.8.3.8
   Acetate + Acetoacetyl-CoA <-> Acetyl-CoA + Acetoacetate  (cytosol)
   Genes: BDV40367.1 or BDV40366.1